Cell Wall/Membrane/Envelope Metabolism in an organism or community that the file does not name
Subsystem of SRR9222120.asm1 (Gibbons-Lab/2021_microbiome_course_data), a genome-scale metabolic model of an organism or community that the file does not name. It holds 3 reactions and 3 genes.
The model file names no subsystems; reactions are grouped by the subsystem or pathway that their identifiers have in BiGG, VMH, KEGG or MetaCyc, so a group may be only a fragment of its pathway.

reaction | equation | compartment | EC | gene rule | PMID
UDP-N-acetylglucosamine diphosphorylase | N-Acetyl-D-glucosamine 1-phosphate + UTP + H+ → Diphosphate + UDP-N-acetyl-D-glucosamine | cytosol | - | k141_135_18 | -
UDP-N-acetylglucosamine 1-carboxyvinyltransferase | Phosphoenolpyruvate + UDP-N-acetyl-D-glucosamine → Phosphate + UDP-N-acetyl-3-O-(1-carboxyvinyl)-D-glucosamine | cytosol | - | k141_73_60 | -
UDP-N-acetylglucosamine-N-acetylmuramyl-(pentapeptide)pyrophosphoryl-undecaprenol N-acetylglucosamine transferase | Undecaprenyl-diphospho-N-acetylmuramoyl-L-alanyl-gamma-D-glutamyl-L-lysyl-D-alanyl-D-alanine + UDP-N-acetyl-D-glucosamine ⇌ Undecaprenyl-diphospho-N-acetylmuramoyl-(N-acetylglucosamine)-L-alanyl-gamma-D-glutamyl-L-lysyl-D-alanyl-D-alanine + UDP + H+ | cytosol | - | k141_8_5 | -

Genes: k141_73_60, k141_135_18, k141_8_5